blankName (QuantitativeBiology/ai-hackathon-humangem): Fatty acid biosynthesis (even-chain)
Organism: Homo sapiens
32 reactions and 6 genes.

- acetyl-[ACP] + H+ + malonyl-[ACP] -> [ACP] + acetoacetyl-[ACP] + CO2 in the cytosol. Acyl-[acyl-carrier-protein]:malonyl-[acyl-carrier-protein] C-acyltransferase (decarboxylating) (EC 2.3.1.85, 2.3.1.179), encoded by OXSM or FASN. PMID 11750882, 4452359, 6137188, 7567999, 7834997, 8962082. KEGG R04355; MetaNetX MNXR100912.
- acetoacetyl-[ACP] + H+ + NADPH -> (R)-3-hydroxybutanoyl-[ACP] + NADP+ in the cytosol. (3R)-3-hydroxybutanoyl-[acyl-carrier protein]:NADP+ oxidoreductase (EC 2.3.1.85, 2.3.1.86, 1.1.1.100), encoded by FASN. PMID 11750882, 4452359, 6137188, 7567999, 7834997, 8962082. KEGG R04533; MetaNetX MNXR94951.
- (R)-3-hydroxybutanoyl-[ACP] -> but-2-enoyl-[ACP] + H2O in the cytosol. (3R)-3-hydroxybutanoyl-[acyl-carrier-protein] hydro-lyase (EC 2.3.1.85, 4.2.1.59), encoded by FASN. PMID 6137188, 8962082. KEGG R04428; MetaNetX MNXR94886.
- but-2-enoyl-[ACP] + H+ + NADPH -> butyryl-[ACP] + NADP+ in the cytosol. butyryl-[acp]:NADP+ trans-2-oxidoreductase (EC 2.1.3.85, 1.3.1.39), encoded by PECR or MECR or FASN. KEGG R04430; MetaNetX MNXR108884.
- butyryl-[ACP] + H+ + malonyl-[ACP] -> [ACP] + 3-oxohexanoyl-[ACP] + CO2 in the cytosol. butyryl-[acyl-carrier protein]:malonyl-[acyl-carrier-protein] C-acyltransferase (decarboxylating) (EC 2.3.1.85, 2.3.1.41, 2.3.1.179), encoded by OXSM or FASN. PMID 11750882, 4452359, 6137188, 7567999, 7834997, 8962082. Rhea 41820; KEGG R04952; MetaNetX MNXR109245.
- 3-oxohexanoyl-[ACP] + H+ + NADPH -> D-3-hydroxyhexanoyl-[ACP] + NADP+ in the cytosol. (3R)-3-hydroxyhexanoyl-[acyl-carrier-protein]:NADP+ oxidoreductase (EC 2.3.1.85, 2.3.1.86, 1.1.1.100), encoded by FASN. PMID 11750882, 4452359, 6137188, 7567999, 7834997, 8962082. KEGG R04953; MetaNetX MNXR94952.
- D-3-hydroxyhexanoyl-[ACP] -> (2E)-hexenoyl-[ACP] + H2O in the cytosol. (3R)-3-hydroxybutanoyl-[acyl-carrier-protein] hydro-lyase (EC 2.3.1.85, 4.2.1.59), encoded by FASN. PMID 7567999. Rhea 41808; KEGG R04954; MetaNetX MNXR94887.
- (2E)-hexenoyl-[ACP] + H+ + NADPH -> hexanoyl-[ACP] + NADP+ in the cytosol. hexanoyl-[acp]:NADP+ trans-2-oxidoreductase (EC 2.3.1.85, 1.3.1.39), encoded by FASN. PMID 7567999. Rhea 41833, 41832; KEGG R04956; MetaNetX MNXR109247.
- H+ + hexanoyl-[ACP] + malonyl-[ACP] -> [ACP] + 3-oxooctanoyl-[ACP] + CO2 in the cytosol. hexanoyl-[acyl-carrier protein]:malonyl-[acyl-carrier-protein] C-acyltransferase (decarboxylating) (EC 2.3.1.85, 2.3.1.41, 2.3.1.179), encoded by OXSM or FASN. PMID 11750882, 4452359, 6137188, 7567999, 7834997, 8962082. Rhea 41836; KEGG R04957; MetaNetX MNXR109248.
- 3-oxooctanoyl-[ACP] + H+ + NADPH -> (R)-3-hydroxyoctanoyl-[ACP] + NADP+ in the cytosol. (3R)-3-hydroxyoctanoyl-[acyl-carrier-protein]:NADP+ oxidoreductase (EC 2.3.1.85, 2.3.1.86, 1.1.1.100), encoded by FASN. PMID 11750882, 4452359, 6137188, 7567999, 7834997, 8962082. KEGG R04536; MetaNetX MNXR94953.
- (R)-3-hydroxyoctanoyl-[ACP] -> (2E)-octenoyl-[ACP] + H2O in the cytosol. (3R)-3-hydroxyoctanoyl-[acyl-carrier-protein] hydro-lyase (EC 2.3.1.85, 4.2.1.59), encoded by FASN. PMID 7567999. Rhea 41844; KEGG R04537; MetaNetX MNXR94888.
- (2E)-octenoyl-[ACP] + H+ + NADPH -> NADP+ + octanoyl-[ACP] in the cytosol. octanoyl-[acp]:NADP+ trans-2-oxidoreductase (EC 2.3.1.85, 1.3.1.39), encoded by FASN. PMID 7567999. Rhea 41849, 41848; KEGG R04959; MetaNetX MNXR109250.
- H+ + malonyl-[ACP] + octanoyl-[ACP] -> [ACP] + 3-oxodecanoyl-[ACP] + CO2 in the cytosol. Octanoyl-[acyl-carrier protein]:malonyl-[acyl-carrier-protein] C-acyltransferase (decarboxylating) (EC 2.3.1.85, 2.3.1.41, 2.3.1.179), encoded by OXSM or FASN. PMID 11750882, 4452359, 6137188, 7567999, 7834997, 8962082. Rhea 41852; KEGG R04960; MetaNetX MNXR109251.
- 3-oxodecanoyl-[ACP] + H+ + NADPH -> (R)-3-hydroxydecanoyl-[ACP] + NADP+ in the cytosol. (3R)-3-hydroxydecanoyl-[acyl-carrier-protein]:NADP+ oxidoreductase (EC 2.3.1.85, 2.3.1.86, 1.1.1.100), encoded by FASN. PMID 11750882, 4452359, 6137188, 7567999, 7834997, 8962082. KEGG R04534; MetaNetX MNXR94941.
- (R)-3-hydroxydecanoyl-[ACP] -> (2E)-decenoyl-[ACP] + H2O in the cytosol. (3R)-3-hydroxydecanoyl-[acyl-carrier-protein] hydro-lyase (EC 2.3.1.85, 4.2.1.59), encoded by FASN. PMID 7567999. Rhea 41860; KEGG R04535; MetaNetX MNXR94876.
- (2E)-decenoyl-[ACP] + H+ + NADPH -> decanoyl-[ACP] + NADP+ in the cytosol. decanoyl-[acp]:NADP+ trans-2-oxidoreductase (EC 2.3.1.85, 1.3.1.39), encoded by FASN. PMID 7567999. Rhea 41865, 41864; KEGG R04962; MetaNetX MNXR109253.
- decanoyl-[ACP] + H+ + malonyl-[ACP] -> [ACP] + 3-oxododecanoyl-[ACP] + CO2 in the cytosol. Decanoyl-[acyl-carrier protein]:malonyl-[acyl-carrier-protein] C-acyltransferase (decarboxylating) (EC 2.3.1.85, 2.3.1.41, 2.3.1.179), encoded by OXSM or FASN. PMID 11750882, 4452359, 6137188, 7567999, 7834997, 8962082. Rhea 41868; KEGG R04963; MetaNetX MNXR109254.
- 3-oxododecanoyl-[ACP] + H+ + NADPH -> D-3-hydroxydodecanoyl-[ACP] + NADP+ in the cytosol. (3R)-3-hydroxydodecanoyl-[acyl-carrier-protein]:NADP+ oxidoreductase (EC 2.3.1.85, 2.3.1.86, 1.1.1.100), encoded by FASN. PMID 11750882, 4452359, 6137188, 7567999, 7834997, 8962082. KEGG R04964; MetaNetX MNXR94942.
- D-3-hydroxydodecanoyl-[ACP] -> (2E)-dodecenoyl-[ACP] + H2O in the cytosol. (3R)-3-hydroxydodecanoyl-[acyl-carrier-protein] hydro-lyase (EC 2.3.1.85, 4.2.1.59), encoded by FASN. PMID 7567999. Rhea 41876; KEGG R04965; MetaNetX MNXR94877.
- (2E)-dodecenoyl-[ACP] + H+ + NADPH -> dodecanoyl-[ACP] + NADP+ in the cytosol. dodecanoyl-[acp]:NADP+ trans-2-oxidoreductase (EC 2.3.1.85, 1.3.1.39), encoded by FASN. PMID 7567999. Rhea 41881, 41880; KEGG R04725; MetaNetX MNXR109081.
- dodecanoyl-[ACP] + H+ + malonyl-[ACP] -> [ACP] + 3-oxotetradecanoyl-[ACP] + CO2 in the cytosol. dodecanoyl-[acyl-carrier-protein]:malonyl-[acyl-carrier-protein] C-acyltransferase (decarboxylating) (EC 2.3.1.85, 2.3.1.41, 2.3.1.179), encoded by OXSM or FASN. PMID 11750882, 4452359, 6137188, 7567999, 7834997, 8962082. Rhea 41884; KEGG R04726; MetaNetX MNXR109082.
- 3-oxotetradecanoyl-[ACP] + H+ + NADPH <-> HMA + NADP+ in the cytosol. (3R)-3-hydroxytetradecanoyl-[acyl-carrier-protein]:NADP+ oxidoreductase (EC 2.3.1.85, 2.3.1.86, 1.1.1.100), encoded by FASN. PMID 11750882, 4452359, 6137188, 7567999, 7834997, 8962082. KEGG R04566; MetaNetX MNXR94944.
- HMA -> (2E)-tetradecenoyl-[ACP] + H2O in the cytosol. (3R)-3-hydroxytetradecanoyl-[acyl-carrier-protein] hydro-lyase (EC 2.3.1.85, 4.2.1.59), encoded by FASN. PMID 7567999. Rhea 41892; KEGG R04568; MetaNetX MNXR94879.
- (2E)-tetradecenoyl-[ACP] + H+ + NADPH -> NADP+ + tetradecanoyl-[ACP] in the cytosol. tetradecanoyl-[acp]:NADP+ trans-2-oxidoreductase (EC 2.3.1.85, 1.3.1.39), encoded by FASN. PMID 7567999. Rhea 41897, 41896; KEGG R04967; MetaNetX MNXR109256.
- H+ + malonyl-[ACP] + tetradecanoyl-[ACP] -> [ACP] + 3-oxohexadecanoyl-[ACP] + CO2 in the cytosol. Tetradecanoyl-[acyl-carrier protein]:malonyl-[acyl-carrier-protein] C-acyltransferase (decarboxylating) (EC 2.3.1.85, 2.3.1.41, 2.3.1.179), encoded by OXSM or FASN. PMID 11750882, 4452359, 6137188, 7567999, 7834997, 8962082. Rhea 41900; KEGG R04968; MetaNetX MNXR109257.
- 3-oxohexadecanoyl-[ACP] + H+ + NADPH -> (R)-3-hydroxypalmitoyl-[ACP] + NADP+ in the cytosol. (3R)-3-hydroxypalmitoyl-[acyl-carrier-protein]:NADP+ oxidoreductase (EC 2.3.1.85, 2.3.1.86, 1.1.1.100), encoded by FASN. PMID 11750882, 4452359, 6137188, 7567999, 7834997, 8962082. KEGG R04543; MetaNetX MNXR94946.
- (R)-3-hydroxypalmitoyl-[ACP] -> (2E)-hexadecenoyl-[ACP] + H2O in the cytosol. (3R)-3-hydroxypalmitoyl-[acyl-carrier-protein] hydro-lyase (EC 2.3.1.85, 4.2.1.59), encoded by FASN. PMID 7567999. KEGG R04544; MetaNetX MNXR94881.
- (2E)-hexadecenoyl-[ACP] + H+ + NADPH -> hexadecanoyl-[ACP] + NADP+ in the cytosol. hexadecanoyl-[acp]:NADP+ trans-2-oxidoreductase (EC 2.3.1.85, 1.3.1.39), encoded by FASN. PMID 7567999. Rhea 41913, 41912; KEGG R04970; MetaNetX MNXR109259.
- acetyl-CoA + carboxybiotin-carboxyl-carrier -> malonyl-CoA + apoC-lys_btn in the mitochondria. acetyl-CoA:carbon-dioxide ligase (ADP-forming) (EC 6.4.1.2), encoded by ACACB. PMID 10677481, 16721829, 17126822, 235695, 24055, 6116153, 6116159, 6116163, 6138355, 7732023, 9099716. Rhea 11309, 11308; KEGG R00742; MetaNetX MNXR95219.
- ATP + HCO3- + apoC-lys_btn -> ADP + carboxybiotin-carboxyl-carrier + H+ + Pi in the mitochondria. MAR20112 (EC 6.4.1.2), encoded by ACACB. PMID 10677481, 16721829, 17126822, 235695, 24055, 6116153, 6116159, 6116163, 6138355, 7732023, 9099716. Rhea 13501; KEGG R04385; MetaNetX MNXR96330.
- apoC-lys_btn + ATP + HCO3- -> ADP + carboxybiotin-carboxyl-carrier + H+ + Pi in the cytosol. biotin-carboxyl-carrier-protein:carbon-dioxide ligase (ADP-forming) (EC 6.3.4.14), encoded by ACACA. Rhea 13501; KEGG R04385; MetaNetX MNXR96330.
- acetyl-CoA + carboxybiotin-carboxyl-carrier -> apoC-lys_btn + malonyl-CoA in the cytosol. carboxybiotin-carboxyl-carrier-protein:acetyl-CoA carboxytransferase (EC 6.4.1.2), encoded by ACACA. Rhea 54728; KEGG R04386; MetaNetX MNXR95220.